A KEGG organism pathway
Organism: Klebsiella pneumoniae PMK1 (Prokaryotes > Bacteria > Enterobacteria > Klebsiella)
Genes are placed on KEGG's reference pathway by orthology. The organism may not use every step.

[Interactions and regulation (reference wiring, genes placed by orthology)]
- Orthophosphate is linked to phoR_1 (relation type not given).
- phoR_1 activates phoB by phosphorylation.
- phoB induces expression of phoA.
- Magnesium cation is linked to phoQ (relation type not given).
- phoQ activates phoP_2 by phosphorylation.
- phoP_2 induces expression of phoC_2.
- Polymyxin B is linked to phoQ (relation type not given).
- Potassium cation is linked to envZ_1 (relation type not given).
- envZ_1 activates ompR_1 by phosphorylation.
- ompR_1 induces expression of ompC and ompF.
- rstB activates rstA by phosphorylation.
- cpxA activates yycF by phosphorylation.
- yycF induces expression of degP and mzrA.
- mzrA activates envZ_1.
- creC activates creB by phosphorylation.
- Fe3+ is linked to basS (relation type not given).
- basS activates basR by phosphorylation.
- basR induces expression of arnB_1.
- Copper is linked to cusS/cusS_1/cusS_2 (relation type not given).
- cusS/cusS_1/cusS_2 activates cusR/copR by phosphorylation.
- cusR/copR induces expression of cusC, cusF, cusB and cusA.
- baeS_1 activates baeR by phosphorylation.
- baeR induces expression of mdtD and acrB_1.
- baeR represses expression of mdtA_1, mdtB and mdtC.
- L-Noradrenaline/L-Adrenaline activates qseC.
- qseC activates qseB by phosphorylation.
- Potassium cation activates kdpD.
- kdpD activates kdpE by phosphorylation.
- kdpE induces expression of kdpA, kdpB and kdpC.
- L-Noradrenaline/L-Adrenaline is linked to qseC (relation type not given).

[Genes]
- phoR_1 (PMK1_02669): Phosphate regulon sensor protein PhoR [K07636; EC 2.7.13.3]
- phoB (PMK1_02668): Phosphate regulon transcriptional regulatory protein PhoB [K07657]
- phoA (PMK1_02655): Alkaline phosphatase precursor [K01077; EC 3.1.3.1]
- pstS (PMK1_01632): Phosphate-binding protein PstS precursor [K02040]
- phoQ (PMK1_03475): Sensor protein PhoQ [K07637; EC 2.7.13.3]
- phoP_2 (PMK1_03476): Virulence transcriptional regulatory protein PhoP [K07660]
- phoC_2 (PMK1_03585): Major phosphate-irrepressible acid phosphatase precursor [K09474; EC 3.1.3.2]
- envZ_1 (PMK1_01278): Osmolarity sensor protein EnvZ [K07638; EC 2.7.13.3]
- ompR_1 (PMK1_01279): Transcriptional regulatory protein OmpR [K07659]
- ompC (PMK1_00134): Porin ompk36 [K09475]
- ompF (PMK1_03293): Porin OmpF [K09476]
- cpxA (PMK1_01709): Sensor protein CpxA [K07640; EC 2.7.13.3]
- yycF (PMK1_01710): Transcriptional regulatory protein YycF [K07662]
- mzrA (PMK1_01042): Modulator protein MzrA [K25864]
- rstB (PMK1_03837): Sensor protein RstB [K07639; EC 2.7.13.3]
- rstA (PMK1_03839): Transcriptional regulatory protein RstA [K07661]
- degP (PMK1_02484): Periplasmic serine endoprotease DegP precursor [K04771; EC 3.4.21.107]
- creC (PMK1_02317): Sensor protein CreC [K07641; EC 2.7.13.3]
- creB (PMK1_02316): Transcriptional regulatory protein CreB [K07663]
- baeS_1 (PMK1_00023): Signal transduction histidine-protein kinase BaeS [K07642; EC 2.7.13.3]
- baeR (PMK1_00024): Transcriptional regulatory protein BaeR [K07664]
- mdtA_1 (PMK1_00019): Multidrug transporter MdtA [K07799]
- mdtB (PMK1_00020): Multidrug transporter MdtB [K07788]
- mdtC (PMK1_00021): Multidrug transporter MdtC [K07789]
- mdtD (PMK1_00022): Putative multidrug resistance protein MdtD [K18326]
- acrB_1 (PMK1_00300): Acriflavine resistance protein [K18324]
- basS (PMK1_03138): Sensor protein BasS [K07643; EC 2.7.13.3]
- basR (PMK1_03139): Transcriptional regulatory protein BasR [K07771]
- arnB_1 (PMK1_01349): UDP-4-amino-4-deoxy-L-arabinose--oxoglutarate aminotransferase [K07806; EC 2.6.1.87]
- cusS (PMK1_02196): Sensor kinase CusS [K07644; EC 2.7.13.3]
- cusS_1 (PMK1_a00101): Sensor kinase CusS [K07644; EC 2.7.13.3]
- cusS_2 (PMK1_a00117): Sensor kinase CusS [K07644; EC 2.7.13.3]
- cusR (PMK1_02195): Transcriptional regulatory protein CusR [K07665]
- copR (PMK1_a00102): Transcriptional activator protein CopR [K07665]
- cusR (PMK1_a00116): Transcriptional regulatory protein CusR [K07665]
- cusC (PMK1_02194): Cation efflux system protein CusC precursor [K07796]
- cusC (PMK1_a00115): Cation efflux system protein CusC precursor [K07796]
- cusF (PMK1_02193): Cation efflux system protein CusF precursor [K07810]
- cusF (PMK1_a00114): Cation efflux system protein CusF precursor [K07810]
- cusB (PMK1_02192): Cation efflux system protein CusB precursor [K07798]
- cusB (PMK1_a00113): Cation efflux system protein CusB precursor [K07798]
- cusA (PMK1_02191): Cation efflux system protein CusA [K07787]
- cusA (PMK1_a00112): Cation efflux system protein CusA [K07787]
- qseC (PMK1_00915): Sensor protein QseC [K07645; EC 2.7.13.3]
- qseB (PMK1_00914): Transcriptional regulatory protein QseB [K07666]
- kdpD (PMK1_03048): Sensor protein KdpD [K07646; EC 2.7.13.3]
- kdpE (PMK1_03047): KDP operon transcriptional regulatory protein KdpE [K07667]
- kdpA (PMK1_03051): Potassium-transporting ATPase [K01546]
- kdpB (PMK1_03050): Potassium-transporting ATPase [K01547; EC 7.2.2.6]
- kdpC (PMK1_03049): Potassium-transporting ATPase [K01548]

The pathway described above: Two-component system - Klebsiella pneumoniae PMK1
KEGG pathway kpx02020
Class: Environmental Information Processing > Signal transduction
